Cardiolipin Biosynthesis CL(18:1(9Z)/16:0/14:0/22:5(4Z,7Z,10Z,13Z,16Z)) (SMP0291492)

Organism: Mus musculus
Category: Metabolite Pathway / Metabolic

Reactions among these elements
1. Cytidine triphosphate + PA(18:1(9Z)/16:0) => Pyrophosphate + CDP-DG(18:1(9Z)/16:0); enzyme: Phosphatidate cytidylyltransferase 2 (Cds2)
2. Dihydroxyacetone phosphate + NADH => Glycerol 3-phosphate + NAD; enzyme: Glycerol-3-phosphate dehydrogenase [NAD(+)], cytoplasmic (Gpd1)
3. CDP-DG(18:1(9Z)/16:0) + Glycerol 3-phosphate => PGP(18:1(9Z)/16:0) + Cytidine monophosphate; enzyme: CDP-diacylglycerol--glycerol-3-phosphate 3-phosphatidyltransferase, mitochondrial (Pgs1)
4. Oleoyl-CoA + Glycerol 3-phosphate => Coenzyme A + LysoPA(18:1(9Z)/0:0); enzyme: Glycerol-3-phosphate acyltransferase (Gpam), glycerol-3-phosphate acyltransferase

Proteins
Glycerol-3-phosphate dehydrogenase [NAD(+)], cytoplasmic (Gpd1, P13707); Glycerol-3-phosphate dehydrogenase [NAD(+)], cytoplasmic (Gpd1, Q5DTS5); 1-Acyl-sn-glycerol-3-phosphate acyltransferase epsilon (Agpat5, Q9D1E8); 1-acyl-sn-glycerol-3-phosphate acyltransferase epsilon (Agpat5, Q8CGN6); Phosphatidate cytidylyltransferase 2 (Cds2, Q99L43); Phosphatidate cytidylyltransferase 2 (Cds2, Q6NSU1); CDP-diacylglycerol--glycerol-3-phosphate 3-phosphatidyltransferase, mitochondrial (Pgs1, Q8BHF7); CDP-diacylglycerol--glycerol-3-phosphate 3-phosphatidyltransferase, mitochondrial (Pgs1, Q8R4R7); Phosphatidylglycerophosphatase and protein-tyrosine phosphatase 1 (Ptpmt1, Q66GT5); Phosphatidylglycerophosphatase and protein-tyrosine phosphatase 1 (Ptpmt1, Q9D622); Glycerol-3-phosphate acyltransferase; Cardiolipin synthase

Genes in the diagram
Gpam, Crls1

Metabolites
CDP-DG(18:1(9Z)/16:0); Coenzyme A; Cytidine monophosphate; Cytidine triphosphate; Dihydroxyacetone phosphate; Glycerol 3-phosphate; Hydrogen Ion; LysoPA(18:1(9Z)/0:0); NAD; NADH; Oleoyl-CoA; PA(18:1(9Z)/16:0); PG(16:0/16:0); PGP(18:1(9Z)/16:0); Phosphate; Pyrophosphate; Water

Summary
Cardiolipin (CL) is an important component of the inner mitochondrial membrane where it constitutes about 20% of the total lipid composition. It is essential for the optimal function of numerous enzymes that are involved in mitochondrial energy metabolism (Wikipedia). Cardiolipin biosynthesis occurs mainly in the mitochondria, but there also exists an alternative synthesis route for CDP-diacylglycerol that takes place in the endoplasmic reticulum. This second route may supplement this pathway. All membrane-localized enzymes are coloured dark green in the image. First, dihydroxyacetone phosphate (or glycerone phosphate) from glycolysis is used by the cytosolic enzyme glycerol-3-phosphate dehydrogenase [NAD(+)] to synthesize sn-glycerol 3-phosphate. Second, the mitochondrial outer membrane enzyme glycerol-3-phosphate acyltransferase esterifies an acyl-group to the sn-1 position of sn-glycerol 3-phosphate to form 1-acyl-sn-glycerol 3-phosphate (lysophosphatidic acid or LPA). Third, the enzyme 1-acyl-sn-glycerol-3-phosphate acyltransferase converts LPA into phosphatidic acid (PA or 1,2-diacyl-sn-glycerol 3-phosphate) by esterifying an acyl-group to the sn-2 position of the glycerol backbone. PA is then transferred to the inner mitochondrial membrane to continue cardiolipin synthesis. Fourth, magnesium-dependent phosphatidate cytidylyltransferase catalyzes the conversion of PA into CDP-diacylglycerol. Fifth, CDP-diacylglycerol--glycerol-3-phosphate 3-phosphatidyltransferase synthesizes phosphatidylglycerophosphate (PGP). Sixth, phosphatidylglycerophosphatase and protein-tyrosine phosphatase dephosphorylates PGP to form phosphatidylglycerol (PG). Last, cardiolipin synthase catalyzes the synthesis of cardiolipin by transferring a phosphatidyl group from a second CDP-diacylglycerol to PG. It requires a divalent metal cation cofactor.

References
PMID 3027100, PMID 3755721, PMID 3015943, PMID 1721057, PMID 16682971, PMID 16141072